RNA polymerase - Staphylococcus xylosus HKUOPL8
KEGG pathway sxy03020
Organism: Staphylococcus xylosus HKUOPL8 (Prokaryotes > Bacteria > Bacilli > Staphylococcus)
Projected from a reference pathway through KEGG orthologs, so not all of it need apply to this organism.
Class: Genetic Information Processing > Transcription

[Genes]
* BE24_00135: DNA-directed RNA polymerase subunit beta [K03043; EC 2.7.7.6]
* BE24_00140: DNA-directed RNA polymerase subunit beta' [K03046; EC 2.7.7.6]
* BE24_08540: DNA-directed RNA polymerase subunit alpha [K03040; EC 2.7.7.6]
* BE24_03305: DNA-directed RNA polymerase subunit omega [K03060; EC 2.7.7.6]
* BE24_08105: DNA-directed RNA polymerase subunit delta [K03048]
